One subsystem of SRR9205544.asm1 (Gibbons-Lab/2021_microbiome_course_data), a genome-scale metabolic model of an organism or community that the file does not name: 12 reactions and 10 genes.
The model file names no subsystems; reactions are grouped by the subsystem or pathway that their identifiers have in BiGG, VMH, KEGG or MetaCyc, so a group may be only a fragment of its pathway.

1. Agmatine deaminase, EC 3.5.3.12
   Agmatine + H2O => N-Carbamoylputrescine + Ammonium  (cytosol)
   Genes: k141_35_96

2. N-carbamoylputrescine amidohydrolase
   N-Carbamoylputrescine + 2 H2O + H+ => Bicarbonate + Ammonium + Putrescine  (cytosol)
   Genes: k141_35_97

3. Allantoinase, EC 3.5.2.5
   Allantoin + H2O => Allantoate + H+  (cytosol)
   Genes: k141_99_79

4. Glycine cleavage system, cytosol, EC 1.4.4.2, 1.8.1.4, 2.1.2.10
   CO2 + 5,10-Methylenetetrahydrofolate + NADH + Ammonium => Glycine + NAD+ + 5,6,7,8-Tetrahydrofolate  (cytosol)
   Genes: k141_100_73

5. NADH:flavorubredoxin oxidoreductase, EC 1.7.1.14
   H+ + NADH + 2 Nitric oxide => H2O + Nitrous oxide + NAD+  (cytosol)
   Genes: k141_91_30

6. Nitrous oxide reductase (nadh), EC 1.7.99.6
   H+ + Nitrous oxide + NADH => H2O + Nitrogen + NAD+  (cytosol)
   Genes: k141_14_21

7. Nitrite Reductase (NADPH), EC 1.7.1.4
   5 H+ + 3 NADPH + Nitrite => 2 H2O + 3 NADP+ + Ammonium  (cytosol)
   Genes: k141_51_203

8. Nitrite Reductase (Ubiquinole-8, periplasm)
   2 H+ [periplasm] + Nitrite [periplasm] + 3 Ubiquinol-8 [cytosol] => 2 H2O [periplasm] + Ammonium [periplasm] + 3 Ubiquinone-8 [cytosol]
   Genes: k141_88_234

9. Nitrite Reductase (Menaquinole-8, periplasm)
   2 H+ [periplasm] + 3 Menaquinol 8 [cytosol] + Nitrite [periplasm] => 2 H2O [periplasm] + 3 Menaquinone 8 [cytosol] + Ammonium [periplasm]
   Genes: k141_88_234

10. Ureidoglycolate hydrolase, EC 3.5.1.116, 3.5.3.19
   H2O + 2 H+ + (-)-Ureidoglycolate => CO2 + Glyoxylate + 2 Ammonium  (cytosol)

11. Glutamate dehydrogenase (NAD), EC 1.4.1.2, 1.4.1.3, 1.4.1.4
   L-Glutamate + H2O + NAD+ <=> 2-Oxoglutarate + 2 H+ + NADH + Ammonia  (cytosol)
   Genes: k141_92_240

12. L-glutamate ferredoxin oxidoreductase, EC 1.4.7.1
   2-Oxoglutarate + 2 Reduced ferredoxin + L-Glutamine + 2 H+ => 2 Oxidized ferredoxin + 2 L-Glutamate  (cytosol)
   Genes: k141_28_257

Genes: k141_35_96, k141_99_79, k141_35_97, k141_92_240, k141_28_257, k141_100_73, k141_14_21, k141_91_30, k141_51_203, k141_88_234

Subsystem: Nitrogen metabolism